Ascorbate and aldarate metabolism in an organism or community that the file does not name
Subsystem of 1496.5996.PATRIC.KEGGprot.bhi (csbl/cdifficile_diet_interactions), a genome-scale metabolic model of an organism or community that the file does not name. It holds 5 reactions and 14 genes.
The model file names no subsystems; reactions are grouped by the subsystem or pathway that their identifiers have in BiGG, VMH, KEGG or MetaCyc, so a group may be only a fragment of its pathway.
Identifiers like pih:UB51_09680 are KEGG genes, often of other species, which seem to stand in for this genome's matching genes.

1. rxn07486 (rxn07486_c), EC 2.7.1.69
   L-Ascorbate + Protein N-pros-phosphohistidine ⇌ L-Ascorbate 6-phosphate + Protein histidine  (cytosol)
   Genes: pih:UB51_09680 or pdf:CD630DERM_25530 or cdf:CD630_25550 or sga:GALLO_2114 or cdf:CD630_36300 or stb:SGPB_1907 or dpm:FNV33_02195 or cdf:CD630_36290 or crn:CAR_c15250 or bcir:C2I06_15950

2. D-Glucuronolactone:NAD+ oxidoreductase (rxn02122_c), EC 1.2.1.3
   Glucurone + 2 H2O + NAD ⇌ D-Glucarate + NADH + 3 H+  (cytosol)
   Genes: cdf:CD630_22060

3. L-Galactose:Nad+ 1-Oxidoreductase (rxn07490_c), EC 1.1.1.122, 1.1.1.316
   L-Galactose + NAD ⇌ L-Galactono-1,4-lactone + NADH + H+  (cytosol)
   Genes: rxy:Rxyl_3006 or pbk:Back11_08380

4. 5-Dehydro-4-deoxy-D-glucarate tartronate-semialdehyde-lyase (rxn01990_c), EC 4.1.2.20
   5-Dehydro-4-deoxy-D-glucarate ⇌ Pyruvate + Tartronate semialdehyde  (cytosol)
   Genes: cdc:CD196_1881

5. rxn02346 (rxn02346_c), EC 4.1.2.20
   Pyruvate + Tartronate semialdehyde ⇌ 2-Dehydro-3-deoxy-D-glucarate  (cytosol)
   Genes: cdc:CD196_1881

Genes: pih:UB51_09680, pdf:CD630DERM_25530, cdf:CD630_25550, sga:GALLO_2114, cdf:CD630_36300, stb:SGPB_1907, dpm:FNV33_02195, cdf:CD630_36290, crn:CAR_c15250, bcir:C2I06_15950, cdf:CD630_22060, rxy:Rxyl_3006, pbk:Back11_08380, cdc:CD196_1881